Citric Acid Cycle in an organism or community that the file does not name
Subsystem of SRR9220700.asm1 (Gibbons-Lab/2021_microbiome_course_data), a genome-scale metabolic model of an organism or community that the file does not name. It holds 10 reactions and 12 genes.
The model file names no subsystems; reactions are grouped by the subsystem or pathway that their identifiers have in BiGG, VMH, KEGG or MetaCyc, so a group may be only a fragment of its pathway.

1. 2-Oxogluterate dehydrogenase, EC 1.2.1.52, 1.2.4.2, 1.8.1.4, 2.3.1.61
   2-Oxoglutarate + CoA + NAD+ => CO2 + NADH + Succinyl-CoA  (cytosol)
   Genes: k141_71_43 or k141_71_44 or (k141_22_9 and k141_71_44) or (k141_71_43 and k141_71_44)

2. FRD, EC 1.3.5.1
   FADH2 + Fumarate => FAD + Succinate  (cytosol)
   Genes: k141_78_1

3. Fumarate reductase
   Fumarate + Menaquinol 8 => Menaquinone 8 + Succinate  (cytosol)
   Genes: k141_78_1

4. Fumarate reductase, EC 1.3.99.1
   2-Demethylmenaquinol 8 + Fumarate => 2-Demethylmenaquinone 8 + Succinate  (cytosol)
   Genes: k141_78_1

5. Malate dehydrogenase, EC 1.1.1.299, 1.1.1.37
   L-Malate + NAD+ <=> H+ + NADH + Oxaloacetate  (cytosol)
   Genes: k141_51_93 or k141_77_194

6. Citrate synthase, EC 2.3.3.1, 2.3.3.16, 2.3.3.3
   Acetyl-CoA + H2O + Oxaloacetate => Citrate + CoA + H+  (cytosol)

7. Citrate lyase, EC 4.1.3.6
   Citrate => Acetate + Oxaloacetate  (cytosol)
   Genes: k141_61_36 or (k141_61_35 and k141_61_36 and k141_61_37)

8. Aconitate hydratase, EC 4.2.1.3
   Citrate <=> Isocitrate  (cytosol)

9. 2 oxoglutarate decarboxylase, EC 4.1.1.71
   2-Oxoglutarate + H+ => CO2 + Succinic semialdehyde  (cytosol)
   Genes: k141_61_18 or k141_77_135

10. Succinate dehydrogenase, EC 1.3.5.1
   FADH2 + Fumarate => FAD + Succinate  (cytosol)
   Genes: k141_37_34 or k141_78_1

Genes: k141_71_43, k141_71_44, k141_22_9, k141_61_36, k141_61_35, k141_61_37, k141_78_1, k141_51_93, k141_77_194, k141_61_18, k141_77_135, k141_37_34